dTDP-N-acetylviosamine biosynthesis in an organism or community that the file does not name
Subsystem of Generated by homology with MetaCyc database (JunGeng/Microbiota-D3), a genome-scale metabolic model of an organism or community that the file does not name. It holds 3 reactions and 4 genes.

- alpha-D-glucopyranose 1-phosphate + H+ + dTTP → dTDP-alpha-D-glucose + diphosphate in the system. glucose-1-phosphate thymidylyltransferase;dTDP-glucose pyrophosphorylase (EC 2.7.7.24), encoded by WP_008115954.1 or WP_008117886.1. Rhea 15228; KEGG R02328.
- dTDP-alpha-D-glucose → dTDP-4-dehydro-6-deoxy-alpha-D-glucopyranose + H2O in the system. dTDP-glucose 4,6-dehydratase;dTDP-D-glucose 4,6-dehydratase;dTDP-glucose-4,6-dehydratase (EC 4.2.1.46), encoded by WP_008115957.1. Rhea 17221; KEGG R06513.
- 2-oxoglutarate + dTDP-viosamine ⇌ dTDP-4-dehydro-6-deoxy-alpha-D-glucopyranose + L-glutamate in the system. dTDP-4-amino-4,6-dideoxy-D-glucose transaminase (EC 2.6.1.33), encoded by WP_022362093.1. Rhea 19088; KEGG R02773.

Genes: WP_008115954.1, WP_008117886.1, WP_008115957.1, WP_022362093.1